Cetobacterium_A_sp_NWS_MAG_00009_testmultiplegenomes (TheMEMOLab/SalmonMicrobialGenomeAtlas_SMGA): Glycine, serine, alanine, and threonine metabolism
Organism: an organism or community that the file does not name
7 reactions and 6 genes.

- L-Aspartate 4-semialdehyde + Nicotinamide adenine dinucleotide phosphate + hydrogenphosphate ⇌ 4-Phospho-L-aspartate + proton + Nicotinamide adenine dinucleotide phosphate - reduced in the cytosol. aspartate-semialdehyde dehydrogenase (EC 1.2.1.11), encoded by Cetobacterium_A_sp._NWS_MAG_00009__testmultiplegenomes.RAST.CDS.703.
- L-aspartate + ATP ⇌ 4-Phospho-L-aspartate + ADP in the cytosol. aspartate kinase (EC 2.7.2.4), encoded by Cetobacterium_A_sp._NWS_MAG_00009__testmultiplegenomes.RAST.CDS.702.
- Choline sulfate + Water → Choline + proton + sulfate in the cytosol. Choline sulfate sulfohydrolase (EC 3.1.6.6), encoded by Cetobacterium_A_sp._NWS_MAG_00009__testmultiplegenomes.RAST.CDS.753.
- Choline + Nicotinamide adenine dinucleotide → betaine aldehyde + proton + Nicotinamide adenine dinucleotide - reduced in the cytosol. choline dehydrogenase (EC 1.1.1, 1.1.1.1), encoded by Cetobacterium_A_sp._NWS_MAG_00009__testmultiplegenomes.RAST.CDS.707.
- Pyruvate + L-serine ⇌ L-alanine + 3-hydroxypyruvate in the cytosol. serine-pyruvate aminotransferase (EC 2.6.1.51), encoded by Cetobacterium_A_sp._NWS_MAG_00009__testmultiplegenomes.RAST.CDS.446.
- L-Allo-threonine → Acetaldehyde + Glycine in the cytosol. L-allo-Threonine Aldolase, encoded by Cetobacterium_A_sp._NWS_MAG_00009__testmultiplegenomes.RAST.CDS.659.
- L-threonine ⇌ Acetaldehyde + Glycine in the cytosol. Threonine Aldolase, encoded by Cetobacterium_A_sp._NWS_MAG_00009__testmultiplegenomes.RAST.CDS.659.

Genes: Cetobacterium_A_sp._NWS_MAG_00009__testmultiplegenomes.RAST.CDS.703, Cetobacterium_A_sp._NWS_MAG_00009__testmultiplegenomes.RAST.CDS.702, Cetobacterium_A_sp._NWS_MAG_00009__testmultiplegenomes.RAST.CDS.707, Cetobacterium_A_sp._NWS_MAG_00009__testmultiplegenomes.RAST.CDS.753, Cetobacterium_A_sp._NWS_MAG_00009__testmultiplegenomes.RAST.CDS.446, Cetobacterium_A_sp._NWS_MAG_00009__testmultiplegenomes.RAST.CDS.659